Cofactor and Prosthetic Group Metabolism in an organism or community that the file does not name
Subsystem of GCF_009876385.1 (pascalaldo/bigg_models_data), a genome-scale metabolic model of an organism or community that the file does not name. It holds 8 reactions and 14 genes.
The model file names no subsystems; reactions are grouped by the subsystem or pathway that their identifiers have in BiGG, VMH, KEGG or MetaCyc, so a group may be only a fragment of its pathway.

reaction | equation | compartment | EC | gene rule | PMID
GTPDPK_1: ATP:GTP 3'-diphosphotransferase | ATP + GTP => AMP + Guanosine 3'-diphosphate 5'-triphosphate + H+ | cytosol | 2.7.6.5 | CLOINNGCF_009876385_00885 | -
NADK_1: NAD kinase | ATP + NAD+ => ADP + NADP+ + H+ | cytosol | - | CLOINNGCF_009876385_13735 | -
PNP_1: Purine-nucleoside phosphorylase | Phosphate + N Ribosylnicotinamide <=> Nicotinamide + Alpha-D-Ribose 1-phosphate + H+ | cytosol | - | CLOINNGCF_009876385_03560 | -
SMIA1: Staphyloferrin A Mediated Iron Acquisition | Fe2+ + Staphyloferrin A <=> Iron bound extracellular staphyloferrin A | extracellular space | - | CLOINNGCF_009876385_05045 | -
SMIB1: Staphyloferrin B Mediated Iron Acquisition | Fe2+ + Staphyloferrin B <=> Iron bound extracellular staphyloferrin B | extracellular space | - | CLOINNGCF_009876385_05045 | -
THIORDXi: Hydrogen peroxide reductase (thioredoxin) | Hydrogen peroxide + Reduced thioredoxin => 2 H2O + Oxidized thioredoxin | cytosol | 1.11.1.15, 1.11.1.16 | CLOINNGCF_009876385_02860 or CLOINNGCF_009876385_04485 or CLOINNGCF_009876385_08980 or CLOINNGCF_009876385_15325 or CLOINNGCF_009876385_15570 or (CLOINNGCF_009876385_02860 and CLOINNGCF_009876385_15325) or (CLOINNGCF_009876385_05115 and CLOINNGCF_009876385_08980) or (CLOINNGCF_009876385_15325 and CLOINNGCF_009876385_15570) or (CLOINNGCF_009876385_15325 and CLOINNGCF_009876385_18275) or (CLOINNGCF_009876385_15325 and CLOINNGCF_009876385_20500) | -
THZPSN_1: Thiazole phosphate synthesis | ATP + L-Cysteine + 1-deoxy-D-xylulose 5-phosphate + L-Tyrosine => 4-Hydroxy-benzyl alcohol + 4-Methyl-5-(2-phosphoethyl)-thiazole + L-Alanine + AMP + CO2 + H2O + Diphosphate + H+ | cytosol | - | CLOINNGCF_009876385_05390 | -
TMDPK_1: Thiamine diphosphokinase | ATP + Thiamin => AMP + Thiamine diphosphate + H+ | cytosol | - | CLOINNGCF_009876385_07130 | -